A KEGG organism pathway
Organism: Thalassospira sp. GO-4 (Prokaryotes > Bacteria > Alphaproteobacteria > Thalassospira) (part 2 of 8)
Derived from the reference map by orthology, which does not show that the pathway is active here.

Reaction sequence 7
8. L-Histidinol phosphate <=> L-Histidinol. L-Histidinol phosphate + H2O <=> L-Histidinol + Orthophosphate (R03013, EC 3.1.3.15). Catalysed by histidinol-phosphatase: hisN (M9H61_15695).
9. L-Histidinol <=> L-Histidinal. L-Histidinol + NAD+ <=> L-Histidinal + NADH + H+ (R03012, EC 1.1.1.23). Catalysed by histidinol dehydrogenase: hisD (M9H61_19615).
10. L-Histidinal <=> L-Histidine. L-Histidinal + H2O + NAD+ <=> L-Histidine + NADH + H+ (R01163, EC 1.1.1.23). Catalysed by histidinol dehydrogenase: hisD.

Reaction sequence 8
1. alpha-D-Glucose <=> alpha-D-Glucose 6-phosphate. ATP + alpha-D-Glucose <=> ADP + alpha-D-Glucose 6-phosphate (R01786, EC 2.7.1.2). Catalysed by glucokinase: glk (M9H61_00570).
2. alpha-D-Glucose 6-phosphate <=> D-Fructose 6-phosphate (R13199, EC 5.3.1.9). Catalysed by glucose-6-phosphate isomerase: pgi (M9H61_05180).
3. D-Fructose 6-phosphate <=> D-Fructose 1,6-bisphosphate. ATP + D-Fructose 6-phosphate <=> ADP + D-Fructose 1,6-bisphosphate (R00756, EC 2.7.1.11). Catalysed by ATP-dependent phosphofructokinase / diphosphate-dependent phosphofructokinase: M9H61_20155.
4. D-Fructose 1,6-bisphosphate <=> Glycerone phosphate + D-Glyceraldehyde 3-phosphate (R01068, EC 4.1.2.13). Catalysed by fructose-bisphosphate aldolase, class II: fbaA (M9H61_03910).
5. Glycerone phosphate <=> D-Glyceraldehyde 3-phosphate. D-Glyceraldehyde 3-phosphate <=> Glycerone phosphate (R01015, EC 5.3.1.1). Catalysed by triosephosphate isomerase (TIM): tpiA (M9H61_04755).
6. D-Glyceraldehyde 3-phosphate <=> 3-Phospho-D-glyceroyl phosphate. D-Glyceraldehyde 3-phosphate + Orthophosphate + NAD+ <=> 3-Phospho-D-glyceroyl phosphate + NADH + H+ (R01061, EC 1.2.1.12). Catalysed by glyceraldehyde 3-phosphate dehydrogenase (phosphorylating): gap (M9H61_01705).
7. 3-Phospho-D-glyceroyl phosphate <=> 3-Phospho-D-glycerate. ATP + 3-Phospho-D-glycerate <=> ADP + 3-Phospho-D-glyceroyl phosphate (R01512, EC 2.7.2.3). Catalysed by phosphoglycerate kinase: M9H61_11300.
8. 3-Phospho-D-glycerate <=> 2-Phospho-D-glycerate. 2-Phospho-D-glycerate <=> 3-Phospho-D-glycerate (R01518, EC 5.4.2.12). Catalysed by 2,3-bisphosphoglycerate-independent phosphoglycerate mutase: gpmI (M9H61_11245).
9. 2-Phospho-D-glycerate <=> Phosphoenolpyruvate. 2-Phospho-D-glycerate <=> Phosphoenolpyruvate + H2O (R00658, EC 4.2.1.11). Catalysed by enolase 1/2/3: eno (M9H61_04735).
10. Phosphoenolpyruvate <=> Pyruvate. ATP + Pyruvate <=> ADP + Phosphoenolpyruvate (R00200, EC 2.7.1.40). Catalysed by pyruvate kinase: pyk (M9H61_02340).

Reaction sequence 9
1. L-Aspartate <=> 4-Phospho-L-aspartate. ATP + L-Aspartate <=> ADP + 4-Phospho-L-aspartate (R00480, EC 2.7.2.4). Catalysed by aspartate kinase: M9H61_04255, M9H61_19995.
2. 4-Phospho-L-aspartate <=> L-Aspartate 4-semialdehyde. L-Aspartate 4-semialdehyde + Orthophosphate + NADP+ <=> 4-Phospho-L-aspartate + NADPH + H+ (R02291, EC 1.2.1.11). Catalysed by aspartate-semialdehyde dehydrogenase: M9H61_11435, M9H61_12425.
3. L-Aspartate 4-semialdehyde <=> (2S,4S)-4-Hydroxy-2,3,4,5-tetrahydrodipicolinate. L-Aspartate 4-semialdehyde + Pyruvate <=> (2S,4S)-4-Hydroxy-2,3,4,5-tetrahydrodipicolinate + H2O (R10147, EC 4.3.3.7). Catalysed by 4-hydroxy-tetrahydrodipicolinate synthase: dapA (M9H61_04665), M9H61_17595, M9H61_20445.
4. (2S,4S)-4-Hydroxy-2,3,4,5-tetrahydrodipicolinate <=> 2,3,4,5-Tetrahydrodipicolinate. 2,3,4,5-Tetrahydrodipicolinate + NAD+ + H2O <=> (2S,4S)-4-Hydroxy-2,3,4,5-tetrahydrodipicolinate + NADH + H+ (R04198, EC 1.17.1.8). Catalysed by 4-hydroxy-tetrahydrodipicolinate reductase: dapB (M9H61_14605). Alternatively: 2,3,4,5-Tetrahydrodipicolinate + NADP+ + H2O <=> (2S,4S)-4-Hydroxy-2,3,4,5-tetrahydrodipicolinate + NADPH + H+ (R04199, EC 1.17.1.8). Catalysed by 4-hydroxy-tetrahydrodipicolinate reductase: dapB.
5. 2,3,4,5-Tetrahydrodipicolinate <=> N-Succinyl-2-L-amino-6-oxoheptanedioate. Succinyl-CoA + 2,3,4,5-Tetrahydrodipicolinate + H2O <=> CoA + N-Succinyl-2-L-amino-6-oxoheptanedioate (R04365, EC 2.3.1.117). Catalysed by 2,3,4,5-tetrahydropyridine-2,6-dicarboxylate N-succinyltransferase: dapD (M9H61_12635).
6. N-Succinyl-2-L-amino-6-oxoheptanedioate <=> N-Succinyl-LL-2,6-diaminoheptanedioate. N-Succinyl-LL-2,6-diaminoheptanedioate + 2-Oxoglutarate <=> N-Succinyl-2-L-amino-6-oxoheptanedioate + L-Glutamate (R04475, EC 2.6.1.17). Catalysed by acetylornithine/N-succinyldiaminopimelate aminotransferase: M9H61_12960; N-succinyldiaminopimelate aminotransferase: M9H61_06020.
7. N-Succinyl-LL-2,6-diaminoheptanedioate <=> LL-2,6-Diaminoheptanedioate. N-Succinyl-LL-2,6-diaminoheptanedioate + H2O <=> Succinate + LL-2,6-Diaminoheptanedioate (R02734, EC 3.5.1.18). Catalysed by succinyl-diaminopimelate desuccinylase: M9H61_08325, dapE (M9H61_12640).
8. LL-2,6-Diaminoheptanedioate <=> meso-2,6-Diaminoheptanedioate (R02735, EC 5.1.1.7). Catalysed by diaminopimelate epimerase: dapF (M9H61_11305).
9. meso-2,6-Diaminoheptanedioate <=> L-Lysine. meso-2,6-Diaminoheptanedioate <=> L-Lysine + CO2 (R00451, EC 4.1.1.20). Catalysed by diaminopimelate decarboxylase: lysA (M9H61_16655).

Reaction sequence 10
1. Cob(II)yrinate a,c diamide <=> Adenosyl cobyrinate a,c diamide. 2 ATP + 2 Cob(II)yrinate a,c diamide + [Reduced NADPH---hemoprotein reductase] <=> 2 Triphosphate + 2 Adenosyl cobyrinate a,c diamide + [Oxidized NADPH---hemoprotein reductase] (R12184, EC 2.5.1.17). Catalysed by cob(I)alamin adenosyltransferase: M9H61_16700; cob(I)alamin adenosyltransferase: cobO (M9H61_13455).
2. Adenosyl cobyrinate a,c diamide <=> Adenosyl cobyrinate hexaamide. Adenosyl cobyrinate a,c diamide + 4 L-Glutamine + 4 ATP + 4 H2O <=> Adenosyl cobyrinate hexaamide + 4 L-Glutamate + 4 Orthophosphate + 4 ADP (R05225, EC 6.3.5.10). Catalysed by adenosylcobyric acid synthase: M9H61_13450.
3. Adenosyl cobyrinate hexaamide <=> Adenosyl cobinamide. ATP + Adenosyl cobyrinate hexaamide + (R)-1-Aminopropan-2-ol <=> ADP + Orthophosphate + Adenosyl cobinamide (R07302, EC 6.3.1.10). Catalysed by cobalamin biosynthesis protein CobC: cobD (M9H61_00300); adenosylcobinamide-phosphate synthase: cbiB (M9H61_13525).
4. Adenosyl cobinamide <=> Adenosyl cobinamide phosphate. Adenosyl cobinamide + ATP <=> Adenosyl cobinamide phosphate + ADP (R05221, EC 2.7.1.156). Catalysed by adenosylcobinamide kinase / adenosylcobinamide-phosphate guanylyltransferase: cobU (M9H61_13480). Alternatively: Adenosyl cobinamide + GTP <=> Adenosyl cobinamide phosphate + GDP (R06558, EC 2.7.1.156). Catalysed by adenosylcobinamide kinase / adenosylcobinamide-phosphate guanylyltransferase: cobU.
Alternative to steps 3-4: Adenosyl cobyrinate hexaamide <=> Adenosyl cobinamide phosphate. Adenosyl cobyrinate hexaamide + D-1-Aminopropan-2-ol O-phosphate + ATP <=> Adenosyl cobinamide phosphate + ADP + Orthophosphate (R06529, EC 6.3.1.10). Catalysed by cobalamin biosynthesis protein CobC: cobD; adenosylcobinamide-phosphate synthase: cbiB.
5. Adenosyl cobinamide phosphate <=> Adenosine-GDP-cobinamide. Adenosyl cobinamide phosphate + GTP <=> Adenosine-GDP-cobinamide + Diphosphate (R05222, EC 2.7.7.62). Catalysed by adenosylcobinamide kinase / adenosylcobinamide-phosphate guanylyltransferase: cobU.
6. New starting compound: Dimethylbenzimidazole <=> N1-(5-Phospho-alpha-D-ribosyl)-5,6-dimethylbenzimidazole. Nicotinate D-ribonucleotide + Dimethylbenzimidazole <=> Nicotinate + N1-(5-Phospho-alpha-D-ribosyl)-5,6-dimethylbenzimidazole + H+ (R04148, EC 2.4.2.21). Catalysed by nicotinate-nucleotide--dimethylbenzimidazole phosphoribosyltransferase: cobT (M9H61_13500).
7. N1-(5-Phospho-alpha-D-ribosyl)-5,6-dimethylbenzimidazole <=> alpha-Ribazole. N1-(5-Phospho-alpha-D-ribosyl)-5,6-dimethylbenzimidazole + H2O <=> alpha-Ribazole + Orthophosphate (R04594, EC 3.1.3.73). Catalysed by alpha-ribazole phosphatase: M9H61_13490.
8. Adenosine-GDP-cobinamide + alpha-Ribazole <=> Cobamide coenzyme. Cobamide coenzyme + GMP <=> Adenosine-GDP-cobinamide + alpha-Ribazole (R05223, EC 2.7.8.26). Catalysed by adenosylcobinamide-GDP ribazoletransferase: cobS (M9H61_13495).

Reaction sequence 11 (genes listed for only part of it)
1. L-Aspartate <=> 4-Phospho-L-aspartate. Reaction R00480 (M9H61_04255, M9H61_19995), as in step 1 of reaction sequence 9.
2. 4-Phospho-L-aspartate <=> L-Aspartate 4-semialdehyde. Reaction R02291 (M9H61_11435, M9H61_12425), as in step 2 of reaction sequence 9.
3. L-Aspartate 4-semialdehyde <=> L-Homoserine. L-Homoserine + NAD+ <=> L-Aspartate 4-semialdehyde + NADH + H+ (R01773, EC 1.1.1.3). Catalysed by homoserine dehydrogenase: M9H61_02500. Alternatively: L-Homoserine + NADP+ <=> L-Aspartate 4-semialdehyde + NADPH + H+ (R01775, EC 1.1.1.3). Catalysed by homoserine dehydrogenase: M9H61_02500.
4. L-Homoserine <=> O-Succinyl-L-homoserine. Succinyl-CoA + L-Homoserine <=> CoA + O-Succinyl-L-homoserine (R01777, EC 2.3.1.46). Catalysed by homoserine O-acetyltransferase/O-succinyltransferase: M9H61_16560.
5. O-Succinyl-L-homoserine <=> L-Cystathionine. O-Succinyl-L-homoserine + L-Cysteine <=> L-Cystathionine + Succinate (R03260, EC 2.5.1.48). Catalysed by cystathionine gamma-synthase: M9H61_02655.
6. From the product of step 3: L-Homoserine <=> O-Phospho-L-homoserine. ATP + L-Homoserine <=> ADP + O-Phospho-L-homoserine (R01771, EC 2.7.1.39). Catalysed by homoserine kinase type II: M9H61_16780.
7. O-Phospho-L-homoserine <=> L-Cystathionine. Reaction R13363. No gene is listed for this step.
8. L-Cystathionine <=> L-Homocysteine. L-Cystathionine + H2O <=> L-Homocysteine + Ammonia + Pyruvate (R01286, EC 4.4.1.13). Catalysed by cysteine-S-conjugate beta-lyase: metC (M9H61_02780).
9. L-Homocysteine <=> L-Methionine. 5-Methyltetrahydrofolate + L-Homocysteine <=> Tetrahydrofolate + L-Methionine (R00946, EC 2.1.1.13). Catalysed by 5-methyltetrahydrofolate--homocysteine methyltransferase: metH (M9H61_18975).

Reaction sequence 12
1. ADP <=> dADP. dADP + Thioredoxin disulfide + H2O <=> Thioredoxin + ADP (R02017, EC 1.17.4.1). Catalysed by ribonucleoside-diphosphate reductase alpha chain: M9H61_02155, M9H61_11635; ribonucleoside-diphosphate reductase beta chain: M9H61_11640.
2. dADP <=> dATP. ATP + dADP <=> ADP + dATP (R01137, EC 2.7.4.6). Catalysed by nucleoside-diphosphate kinase: ndk (M9H61_01135).
3. New starting compound: GDP <=> dGDP. dGDP + Thioredoxin disulfide + H2O <=> GDP + Thioredoxin (R02019, EC 1.17.4.1). Catalysed by ribonucleoside-diphosphate reductase alpha chain: M9H61_02155, M9H61_11635; ribonucleoside-diphosphate reductase beta chain: M9H61_11640.
4. dGDP <=> dGTP. ATP + dGDP <=> ADP + dGTP (R01857, EC 2.7.4.6). Catalysed by nucleoside-diphosphate kinase: ndk.
5. New starting compound: CDP <=> dCDP. dCDP + Thioredoxin disulfide + H2O <=> Thioredoxin + CDP (R02024, EC 1.17.4.1). Catalysed by ribonucleoside-diphosphate reductase alpha chain: M9H61_02155, M9H61_11635; ribonucleoside-diphosphate reductase beta chain: M9H61_11640.
6. dCDP <=> dCTP. ATP + dCDP <=> ADP + dCTP (R02326, EC 2.7.4.6). Catalysed by nucleoside-diphosphate kinase: ndk.
7. New starting compound: UDP <=> dUDP. dUDP + Thioredoxin disulfide + H2O <=> Thioredoxin + UDP (R02018, EC 1.17.4.1). Catalysed by ribonucleoside-diphosphate reductase alpha chain: M9H61_02155, M9H61_11635; ribonucleoside-diphosphate reductase beta chain: M9H61_11640.
8. dUDP <=> dUTP. ATP + dUDP <=> ADP + dUTP (R02331, EC 2.7.4.6). Catalysed by nucleoside-diphosphate kinase: ndk.

Reaction sequence 13
1. Oxaloacetate <=> Phosphoenolpyruvate. ATP + Oxaloacetate <=> ADP + Phosphoenolpyruvate + CO2 (R00341, EC 4.1.1.49). Catalysed by phosphoenolpyruvate carboxykinase (ATP): M9H61_12550.
2. Phosphoenolpyruvate <=> 2-Phospho-D-glycerate. Reaction R00658 (eno), as in step 9 of reaction sequence 8.
3. 2-Phospho-D-glycerate <=> 3-Phospho-D-glycerate. Reaction R01518 (gpmI), as in step 8 of reaction sequence 8.
4. 3-Phospho-D-glycerate <=> 3-Phospho-D-glyceroyl phosphate. Reaction R01512 (M9H61_11300), as in step 7 of reaction sequence 8.
5. 3-Phospho-D-glyceroyl phosphate <=> D-Glyceraldehyde 3-phosphate. Reaction R01061 (gap), as in step 6 of reaction sequence 8.
6. D-Glyceraldehyde 3-phosphate <=> Glycerone phosphate. Reaction R01015 (tpiA), as in step 5 of reaction sequence 8.
7. Glycerone phosphate + D-Glyceraldehyde 3-phosphate <=> D-Fructose 1,6-bisphosphate. Reaction R01068 (fbaA), as in step 4 of reaction sequence 8.
8. D-Fructose 1,6-bisphosphate <=> D-Fructose 6-phosphate. D-Fructose 1,6-bisphosphate + H2O <=> D-Fructose 6-phosphate + Orthophosphate (R00762, EC 3.1.3.11). Catalysed by fructose-1,6-bisphosphatase II / sedoheptulose-1,7-bisphosphatase: glpX (M9H61_02505).

Reaction sequence 14
1. GTP <=> Formamidopyrimidine nucleoside triphosphate. Reaction R00428 (folE), as in step 1 of reaction sequence 3.
2. Formamidopyrimidine nucleoside triphosphate <=> 2,5-Diaminopyrimidine nucleoside triphosphate. Reaction R05046 (folE), as in step 2 of reaction sequence 3.
3. 2,5-Diaminopyrimidine nucleoside triphosphate <=> 2,5-Diamino-6-(5'-triphosphoryl-3',4'-trihydroxy-2'-oxopentyl)-amino-4-oxopyrimidine. Reaction R05048 (folE), as in step 3 of reaction sequence 3.
4. 2,5-Diamino-6-(5'-triphosphoryl-3',4'-trihydroxy-2'-oxopentyl)-amino-4-oxopyrimidine <=> 7,8-Dihydroneopterin 3'-triphosphate. Reaction R04639 (folE), as in step 4 of reaction sequence 3.
5. 7,8-Dihydroneopterin 3'-triphosphate <=> 6-Carboxy-5,6,7,8-tetrahydropterin. 7,8-Dihydroneopterin 3'-triphosphate + H2O <=> 6-Carboxy-5,6,7,8-tetrahydropterin + Acetaldehyde + Triphosphate (R09959, EC 4.1.2.50). Catalysed by 6-pyruvoyltetrahydropterin/6-carboxytetrahydropterin synthase: queD (M9H61_08470).
6. 6-Carboxy-5,6,7,8-tetrahydropterin <=> 7-Carboxy-7-carbaguanine. 6-Carboxy-5,6,7,8-tetrahydropterin <=> 7-Carboxy-7-carbaguanine + Ammonia (R10002, EC 4.3.99.3). Catalysed by 7-carboxy-7-deazaguanine synthase: queE (M9H61_08475).
7. 7-Carboxy-7-carbaguanine <=> 7-Cyano-7-carbaguanine. 2 ATP + Ammonia + 7-Carboxy-7-carbaguanine <=> 2 AMP + 2 Diphosphate + 7-Cyano-7-carbaguanine (R09978, EC 6.3.4.20). Catalysed by 7-cyano-7-deazaguanine synthase: queC (M9H61_08465).
8. 7-Cyano-7-carbaguanine <=> 7-Aminomethyl-7-carbaguanine. 7-Aminomethyl-7-carbaguanine + 2 NADP+ <=> 7-Cyano-7-carbaguanine + 2 NADPH + 2 H+ (R07605, EC 1.7.1.13). Catalysed by 7-cyano-7-deazaguanine reductase: queF (M9H61_19355).

Reaction sequence 15
1. Phosphoenolpyruvate + D-Erythrose 4-phosphate <=> 2-Dehydro-3-deoxy-D-arabino-heptonate 7-phosphate. Phosphoenolpyruvate + D-Erythrose 4-phosphate + H2O <=> 2-Dehydro-3-deoxy-D-arabino-heptonate 7-phosphate + Orthophosphate (R01826, EC 2.5.1.54). Catalysed by 3-deoxy-7-phosphoheptulonate synthase: M9H61_09415.
2. 2-Dehydro-3-deoxy-D-arabino-heptonate 7-phosphate <=> 3-Dehydroquinate. 2-Dehydro-3-deoxy-D-arabino-heptonate 7-phosphate <=> 3-Dehydroquinate + Orthophosphate (R03083, EC 4.2.3.4). Catalysed by 3-dehydroquinate synthase: aroB (M9H61_10950).
3. 3-Dehydroquinate <=> 3-Dehydroshikimate. 3-Dehydroquinate <=> 3-Dehydroshikimate + H2O (R03084, EC 4.2.1.10). Catalysed by 3-dehydroquinate dehydratase II: M9H61_06410, aroQ (M9H61_12700).
4. 3-Dehydroshikimate <=> Shikimate. Shikimate + NADP+ <=> 3-Dehydroshikimate + NADPH + H+ (R02413, EC 1.1.1.25). Catalysed by shikimate dehydrogenase: M9H61_14185.
5. Shikimate <=> Shikimate 3-phosphate. ATP + Shikimate <=> ADP + Shikimate 3-phosphate (R02412, EC 2.7.1.71). Catalysed by shikimate kinase: M9H61_10955.
6. Shikimate 3-phosphate <=> 5-O-(1-Carboxyvinyl)-3-phosphoshikimate. Phosphoenolpyruvate + Shikimate 3-phosphate <=> Orthophosphate + 5-O-(1-Carboxyvinyl)-3-phosphoshikimate (R03460, EC 2.5.1.19). Catalysed by 3-phosphoshikimate 1-carboxyvinyltransferase: aroA (M9H61_13290).
7. 5-O-(1-Carboxyvinyl)-3-phosphoshikimate <=> Chorismate. 5-O-(1-Carboxyvinyl)-3-phosphoshikimate <=> Chorismate + Orthophosphate (R01714, EC 4.2.3.5). Catalysed by chorismate synthase: aroC (M9H61_01400).

Reaction sequence 16
1. D-Fructose 6-phosphate <=> D-Glucosamine 6-phosphate. L-Glutamine + D-Fructose 6-phosphate <=> L-Glutamate + D-Glucosamine 6-phosphate (R00768, EC 2.6.1.16). Catalysed by glutamine---fructose-6-phosphate transaminase (isomerizing): M9H61_03925, glmS (M9H61_06925).
2. D-Glucosamine 6-phosphate <=> alpha-D-Glucosamine 1-phosphate. alpha-D-Glucosamine 1-phosphate <=> D-Glucosamine 6-phosphate (R02060, EC 5.4.2.10). Catalysed by phosphoglucosamine mutase: glmM (M9H61_01835).
3. alpha-D-Glucosamine 1-phosphate <=> N-Acetyl-alpha-D-glucosamine 1-phosphate. Acetyl-CoA + alpha-D-Glucosamine 1-phosphate <=> CoA + N-Acetyl-alpha-D-glucosamine 1-phosphate (R05332, EC 2.3.1.157). Catalysed by bifunctional UDP-N-acetylglucosamine pyrophosphorylase / glucosamine-1-phosphate N-acetyltransferase: glmU (M9H61_06930).
4. N-Acetyl-alpha-D-glucosamine 1-phosphate <=> UDP-N-acetyl-alpha-D-glucosamine. UTP + N-Acetyl-alpha-D-glucosamine 1-phosphate <=> Diphosphate + UDP-N-acetyl-alpha-D-glucosamine (R00416, EC 2.7.7.23). Catalysed by bifunctional UDP-N-acetylglucosamine pyrophosphorylase / glucosamine-1-phosphate N-acetyltransferase: glmU.
5. UDP-N-acetyl-alpha-D-glucosamine <=> UDP-N-acetyl-3-(1-carboxyvinyl)-D-glucosamine. Phosphoenolpyruvate + UDP-N-acetyl-alpha-D-glucosamine <=> UDP-N-acetyl-3-(1-carboxyvinyl)-D-glucosamine + Orthophosphate (R00660, EC 2.5.1.7). Catalysed by UDP-N-acetylglucosamine 1-carboxyvinyltransferase: murA (M9H61_19605).
6. UDP-N-acetyl-3-(1-carboxyvinyl)-D-glucosamine <=> UDP-N-acetylmuramate. UDP-N-acetylmuramate + NAD+ <=> UDP-N-acetyl-3-(1-carboxyvinyl)-D-glucosamine + NADH + H+ (R03191, EC 1.3.1.98). Catalysed by UDP-N-acetylmuramate dehydrogenase: murB (M9H61_19135). Alternatively: UDP-N-acetylmuramate + NADP+ <=> UDP-N-acetyl-3-(1-carboxyvinyl)-D-glucosamine + NADPH + H+ (R03192, EC 1.3.1.98). Catalysed by UDP-N-acetylmuramate dehydrogenase: murB.

Reaction sequence 17
1. Chorismate <=> Anthranilate. Chorismate + Ammonia <=> Anthranilate + Pyruvate + H2O (R00985, EC 4.1.3.27). Catalysed by anthranilate synthase component I: trpE (M9H61_04765); anthranilate synthase component II: M9H61_04775; anthranilate synthase: M9H61_12525. Alternatively: Chorismate + L-Glutamine <=> Anthranilate + Pyruvate + L-Glutamate (R00986, EC 4.1.3.27). Catalysed by anthranilate synthase component I: trpE; anthranilate synthase component II: M9H61_04775; anthranilate synthase: M9H61_12525.
2. Anthranilate <=> N-(5-Phospho-D-ribosyl)anthranilate. N-(5-Phospho-D-ribosyl)anthranilate + Diphosphate <=> Anthranilate + 5-Phospho-alpha-D-ribose 1-diphosphate (R01073, EC 2.4.2.18). Catalysed by anthranilate phosphoribosyltransferase: trpD (M9H61_04780).
3. N-(5-Phospho-D-ribosyl)anthranilate <=> 1-(2-Carboxyphenylamino)-1-deoxy-D-ribulose 5-phosphate (R03509, EC 5.3.1.24). Catalysed by phosphoribosylanthranilate isomerase: M9H61_12515.
4. 1-(2-Carboxyphenylamino)-1-deoxy-D-ribulose 5-phosphate <=> Indoleglycerol phosphate. 1-(2-Carboxyphenylamino)-1-deoxy-D-ribulose 5-phosphate <=> Indoleglycerol phosphate + CO2 + H2O (R03508, EC 4.1.1.48). Catalysed by indole-3-glycerol phosphate synthase: trpC (M9H61_04785).
5. Indoleglycerol phosphate <=> L-Tryptophan. L-Serine + Indoleglycerol phosphate <=> L-Tryptophan + D-Glyceraldehyde 3-phosphate + H2O (R02722, EC 4.2.1.20). Catalysed by tryptophan synthase alpha chain: trpA (M9H61_14640); tryptophan synthase beta chain: trpB (M9H61_14645).

Reaction sequence 18
1. L-Glutamate <=> N-Acetyl-L-glutamate. Acetyl-CoA + L-Glutamate <=> CoA + N-Acetyl-L-glutamate (R00259, EC 2.3.1.1). Catalysed by glutamate N-acetyltransferase / amino-acid N-acetyltransferase: argJ (M9H61_16290).
2. N-Acetyl-L-glutamate <=> N-Acetyl-L-glutamate 5-phosphate. ATP + N-Acetyl-L-glutamate <=> ADP + N-Acetyl-L-glutamate 5-phosphate (R02649, EC 2.7.2.8). Catalysed by acetylglutamate kinase: argB (M9H61_09885).
3. N-Acetyl-L-glutamate 5-phosphate <=> N-Acetyl-L-glutamate 5-semialdehyde. N-Acetyl-L-glutamate 5-semialdehyde + Orthophosphate + NADP+ <=> N-Acetyl-L-glutamate 5-phosphate + NADPH + H+ (R03443, EC 1.2.1.38). Catalysed by N-acetyl-gamma-glutamyl-phosphate reductase: argC (M9H61_02440).
4. N-Acetyl-L-glutamate 5-semialdehyde <=> N-Acetylornithine. N-Acetylornithine + 2-Oxoglutarate <=> N-Acetyl-L-glutamate 5-semialdehyde + L-Glutamate (R02283, EC 2.6.1.11). Catalysed by acetylornithine/N-succinyldiaminopimelate aminotransferase: M9H61_12960.
5. N-Acetylornithine <=> L-Ornithine. N-Acetylornithine + H2O <=> Acetate + L-Ornithine (R00669, EC 3.5.1.16). Catalysed by acetylornithine deacetylase: M9H61_05325, argE (M9H61_13035), argE (M9H61_20625). Alternatively: N-Acetylornithine + L-Glutamate <=> L-Ornithine + N-Acetyl-L-glutamate (R02282, EC 2.3.1.35). Catalysed by glutamate N-acetyltransferase / amino-acid N-acetyltransferase: argJ.

Reaction sequence 19
1. Uracil <=> 5,6-Dihydrouracil. 5,6-Dihydrouracil + NAD+ <=> Uracil + NADH + H+ (R00977, EC 1.3.1.1). Catalysed by dihydropyrimidine dehydrogenase (NAD+) subunit PreT: M9H61_07510; dihydropyrimidine dehydrogenase (NAD+) subunit PreA: preA (M9H61_07505).
2. 5,6-Dihydrouracil <=> 3-Ureidopropionate. 5,6-Dihydrouracil + H2O <=> 3-Ureidopropionate (R02269, EC 3.5.2.2). Catalysed by dihydropyrimidinase: hydA (M9H61_07455).
3. 3-Ureidopropionate <=> beta-Alanine. 3-Ureidopropionate + H2O <=> beta-Alanine + CO2 + Ammonia (R00905, EC 3.5.1.6). Catalysed by beta-ureidopropionase: M9H61_07480; beta-ureidopropionase / N-carbamoyl-L-amino-acid hydrolase: M9H61_07500.
4. New starting compound: Thymine <=> (R)-5,6-Dihydrothymine. (R)-5,6-Dihydrothymine + NAD+ <=> Thymine + NADH + H+ (R11026, EC 1.3.1.1). Catalysed by dihydropyrimidine dehydrogenase (NAD+) subunit PreT: M9H61_07510; dihydropyrimidine dehydrogenase (NAD+) subunit PreA: preA.
5. (R)-5,6-Dihydrothymine <=> (R)-3-Ureidoisobutyrate. (R)-5,6-Dihydrothymine + H2O <=> (R)-3-Ureidoisobutyrate (R03055, EC 3.5.2.2). Catalysed by dihydropyrimidinase: hydA.
6. (R)-3-Ureidoisobutyrate <=> (R)-3-Amino-2-methylpropanoate. (R)-3-Ureidoisobutyrate + H2O <=> (R)-3-Amino-2-methylpropanoate + CO2 + Ammonia (R04666, EC 3.5.1.6). Catalysed by beta-ureidopropionase: M9H61_07480; beta-ureidopropionase / N-carbamoyl-L-amino-acid hydrolase: M9H61_07500.

Reaction sequence 20
1. UDP <=> dUDP. Reaction R02018 (M9H61_02155, M9H61_11635, M9H61_11640), as in step 7 of reaction sequence 12.
2. dUDP <=> dUTP. Reaction R02331 (ndk), as in step 8 of reaction sequence 12.
3. dUTP <=> dUMP. dUTP + H2O <=> dUMP + Diphosphate (R02100, EC 3.6.1.23). Catalysed by dUTP diphosphatase: dut (M9H61_13895).
4. dUMP <=> dTMP. dUMP + 5,10-Methylenetetrahydrofolate <=> Dihydrofolate + dTMP (R02101, EC 2.1.1.45). Catalysed by thymidylate synthase: M9H61_00210.
5. dTMP <=> dTDP. ATP + dTMP <=> ADP + dTDP (R02094, EC 2.7.4.9). Catalysed by dTMP kinase: tmk (M9H61_04155).
6. dTDP <=> dTTP. ATP + dTDP <=> ADP + dTTP (R02093, EC 2.7.4.6). Catalysed by nucleoside-diphosphate kinase: ndk.

Reaction sequence 21 (genes listed for only part of it)
1. AMP <=> IMP. Reaction R00181. No gene is listed for this step.
2. IMP <=> Inosine. IMP + H2O <=> Inosine + Orthophosphate (R01126, EC 3.1.3.5). Catalysed by 5'/3'-nucleotidase: surE (M9H61_03835); 5'-nucleotidase / UDP-sugar diphosphatase: M9H61_03420.
3. From the substrate of step 1: AMP <=> Adenosine. AMP + H2O <=> Adenosine + Orthophosphate (R00183, EC 3.1.3.5). Catalysed by 5'/3'-nucleotidase: surE; 5'-nucleotidase / UDP-sugar diphosphatase: M9H61_03420.
4. Adenosine <=> Inosine. Adenosine + H2O <=> Inosine + Ammonia (R01560, EC 3.5.4.4). Catalysed by adenosine deaminase: M9H61_06085; purine-nucleoside/S-methyl-5'-thioadenosine phosphorylase / adenosine deaminase: pgeF (M9H61_17910).
5. Inosine <=> Hypoxanthine. Inosine + Orthophosphate <=> Hypoxanthine + alpha-D-Ribose 1-phosphate (R01863, EC 2.4.2.1). Catalysed by purine-nucleoside phosphorylase: M9H61_03450; purine-nucleoside/S-methyl-5'-thioadenosine phosphorylase / adenosine deaminase: pgeF.
6. Hypoxanthine <=> Xanthine. Hypoxanthine + NAD+ + H2O <=> Xanthine + NADH + H+ (R01768, EC 1.17.1.4). Catalysed by xanthine dehydrogenase small subunit: xdhA (M9H61_15905); xanthine dehydrogenase large subunit: xdhB (M9H61_15910).
7. Xanthine <=> Urate. Xanthine + NAD+ + H2O <=> Urate + NADH + H+ (R02103, EC 1.17.1.4). Catalysed by xanthine dehydrogenase small subunit: xdhA; xanthine dehydrogenase large subunit: xdhB.

Reaction sequence 22
1. IMP <=> Xanthosine 5'-phosphate. IMP + NAD+ + H2O <=> Xanthosine 5'-phosphate + NADH + H+ (R01130, EC 1.1.1.205). Catalysed by IMP dehydrogenase: guaB (M9H61_00440).
2. Xanthosine 5'-phosphate <=> GMP. ATP + Xanthosine 5'-phosphate + Ammonia <=> AMP + Diphosphate + GMP (R01230, EC 6.3.5.2). Catalysed by GMP synthase (glutamine-hydrolysing): guaA (M9H61_00455), M9H61_17940. Alternatively: ATP + Xanthosine 5'-phosphate + L-Glutamine + H2O <=> AMP + Diphosphate + GMP + L-Glutamate (R01231, EC 6.3.5.2). Catalysed by GMP synthase (glutamine-hydrolysing): guaA, M9H61_17940.
3. GMP <=> GDP. ATP + GMP <=> ADP + GDP (R00332, EC 2.7.4.8). Catalysed by guanylate kinase: gmk (M9H61_06705).
4. GDP <=> GTP. ATP + GDP <=> ADP + GTP (R00330, EC 2.7.4.6). Catalysed by nucleoside-diphosphate kinase: ndk.

Reaction sequence 23
1. UMP <=> UDP. ATP + UMP <=> ADP + UDP (R00158, EC 2.7.4.22). Catalysed by uridylate kinase: pyrH (M9H61_04885).
2. UDP <=> UTP. ATP + UDP <=> ADP + UTP (R00156, EC 2.7.4.6). Catalysed by nucleoside-diphosphate kinase: ndk.
3. UTP <=> CTP. ATP + UTP + Ammonia <=> ADP + Orthophosphate + CTP (R00571, EC 6.3.4.2). Catalysed by CTP synthase: M9H61_04745. Alternatively: ATP + UTP + L-Glutamine + H2O <=> ADP + Orthophosphate + CTP + L-Glutamate (R00573, EC 6.3.4.2). Catalysed by CTP synthase: M9H61_04745.
4. CTP <=> CDP. ATP + CDP <=> ADP + CTP (R00570, EC 2.7.4.6). Catalysed by nucleoside-diphosphate kinase: ndk.

Reaction sequence 24
1. L-Aspartate <=> 4-Phospho-L-aspartate. Reaction R00480 (M9H61_04255, M9H61_19995), as in step 1 of reaction sequence 9.
2. 4-Phospho-L-aspartate <=> L-Aspartate 4-semialdehyde. Reaction R02291 (M9H61_11435, M9H61_12425), as in step 2 of reaction sequence 9.
3. L-Aspartate 4-semialdehyde <=> L-2,4-Diaminobutanoate. L-Glutamate + L-Aspartate 4-semialdehyde <=> 2-Oxoglutarate + L-2,4-Diaminobutanoate (R06977, EC 2.6.1.76). Catalysed by diaminobutyrate-2-oxoglutarate transaminase: ectB (M9H61_04245); L-2,4-diaminobutyrate transaminase: M9H61_10150.
4. L-2,4-Diaminobutanoate <=> N(gamma)-Acetyldiaminobutyrate. L-2,4-Diaminobutanoate + Acetyl-CoA <=> N(gamma)-Acetyldiaminobutyrate + CoA (R06978, EC 2.3.1.178). Catalysed by L-2,4-diaminobutyric acid acetyltransferase: ectA (M9H61_04240).
5. N(gamma)-Acetyldiaminobutyrate <=> Ectoine. N(gamma)-Acetyldiaminobutyrate <=> H2O + Ectoine (R06979, EC 4.2.1.108). Catalysed by L-ectoine synthase: M9H61_04250.

Reaction sequence 25
1. Sedoheptulose 7-phosphate <=> D-glycero-beta-D-manno-Heptose 7-phosphate (R05645, EC 5.3.1.28). Catalysed by D-sedoheptulose 7-phosphate isomerase: M9H61_13510.
2. D-glycero-beta-D-manno-Heptose 7-phosphate <=> D-glycero-beta-D-manno-Heptose 1,7-bisphosphate. ATP + D-glycero-beta-D-manno-Heptose 7-phosphate <=> ADP + D-glycero-beta-D-manno-Heptose 1,7-bisphosphate (R05646, EC 2.7.1.167). Catalysed by D-beta-D-heptose 7-phosphate kinase / D-beta-D-heptose 1-phosphate adenosyltransferase: rfaE1 (M9H61_13515).
3. D-glycero-beta-D-manno-Heptose 1,7-bisphosphate <=> D-glycero-beta-D-manno-Heptose 1-phosphate. D-glycero-beta-D-manno-Heptose 1,7-bisphosphate + H2O <=> D-glycero-beta-D-manno-Heptose 1-phosphate + Orthophosphate (R05647, EC 3.1.3.82). Catalysed by D-glycero-D-manno-heptose 1,7-bisphosphate phosphatase: gmhB (M9H61_01860).
4. D-glycero-beta-D-manno-Heptose 1-phosphate <=> ADP-D-glycero-beta-D-manno-heptose. ATP + D-glycero-beta-D-manno-Heptose 1-phosphate <=> Diphosphate + ADP-D-glycero-beta-D-manno-heptose (R05644, EC 2.7.7.70). Catalysed by D-beta-D-heptose 7-phosphate kinase / D-beta-D-heptose 1-phosphate adenosyltransferase: rfaE1.
5. ADP-D-glycero-beta-D-manno-heptose <=> ADP-L-glycero-beta-D-manno-heptose (R05176, EC 5.1.3.20). Catalysed by ADP-L-glycero-D-manno-heptose 6-epimerase: rfaD (M9H61_17895).

Reaction sequence 26
1. L-Histidine <=> Urocanate. L-Histidine <=> Urocanate + Ammonia (R01168, EC 4.3.1.3). Catalysed by histidine ammonia-lyase: M9H61_10560, hutH (M9H61_10745).
2. Urocanate <=> 4-Imidazolone-5-propanoate. 4-Imidazolone-5-propanoate <=> Urocanate + H2O (R02914, EC 4.2.1.49). Catalysed by urocanate hydratase: M9H61_10755.
3. 4-Imidazolone-5-propanoate <=> N-Formimino-L-glutamate. 4-Imidazolone-5-propanoate + H2O <=> N-Formimino-L-glutamate (R02288, EC 3.5.2.7). Catalysed by imidazolonepropionase: hutI (M9H61_10740).
4. N-Formimino-L-glutamate <=> N-Formyl-L-glutamate. N-Formimino-L-glutamate + H2O <=> N-Formyl-L-glutamate + Ammonia (R02286, EC 3.5.3.13). Catalysed by formimidoylglutamate deiminase: M9H61_10735.
5. N-Formyl-L-glutamate <=> L-Glutamate. N-Formyl-L-glutamate + H2O <=> Formate + L-Glutamate (R00525, EC 3.5.1.68). Catalysed by N-formylglutamate deformylase: hutG (M9H61_10750).

Reaction sequence 27
1. L-Aspartate <=> Iminoaspartate. L-Aspartate + Oxygen <=> Iminoaspartate + Hydrogen peroxide (R00481, EC 1.4.3.16). Catalysed by L-aspartate oxidase: nadB (M9H61_11145).
2. Iminoaspartate <=> Quinolinate. Quinolinate + 2 H2O + Orthophosphate <=> Iminoaspartate + Glycerone phosphate (R04292, EC 2.5.1.72). Catalysed by quinolinate synthase: nadA (M9H61_11750).
3. Quinolinate <=> Nicotinate D-ribonucleotide. Nicotinate D-ribonucleotide + Diphosphate + CO2 <=> Quinolinate + 5-Phospho-alpha-D-ribose 1-diphosphate (R03348, EC 2.4.2.19). Catalysed by nicotinate-nucleotide pyrophosphorylase (carboxylating): nadC (M9H61_11755), nadC (M9H61_18390).
4. Nicotinate D-ribonucleotide <=> Deamino-NAD+. ATP + Nicotinate D-ribonucleotide <=> Diphosphate + Deamino-NAD+ (R03005, EC 2.7.7.18). Catalysed by nicotinate-nucleotide adenylyltransferase: M9H61_11185.
5. Deamino-NAD+ <=> NAD+. ATP + Deamino-NAD+ + Ammonia <=> AMP + Diphosphate + NAD+ (R00189, EC 6.3.1.5). Catalysed by NAD+ synthase: M9H61_09390.

Reaction sequence 28
1. D-Fructose 6-phosphate + D-Glyceraldehyde 3-phosphate <=> D-Erythrose 4-phosphate + D-Xylulose 5-phosphate (R01067, EC 2.2.1.1). Catalysed by transketolase: tkt (M9H61_01710).

Name of this pathway: Metabolic pathways - Thalassospira sp. GO-4
KEGG pathway thgo01100
